Pathway: Pentose phosphate pathway - Xanthomonas citri pv. citri MN10
KEGG pathway xcw00030
Organism: Xanthomonas citri pv. citri MN10 (Prokaryotes > Bacteria > other Gammaproteobacteria > Xanthomonas)
Genes are placed on KEGG's reference pathway by orthology. The organism may not use every step.
Class: Metabolism > Carbohydrate metabolism

The pentose phosphate pathway is a process of glucose turnover that produces NADPH as reducing equivalents and pentoses as essential parts of nucleotides. There are two different phases in the pathway. One is irreversible oxidative phase in which glucose-6P is converted to ribulose-5P by oxidative decarboxylation, and NADPH is generated. The other is reversible non-oxidative phase in which phosphorylated sugars are interconverted to generate xylulose-5P, ribulose-5P, and ribose-5P. Phosphoribosyl pyrophosphate (PRPP) formed from ribose-5P is an activated compound used in the biosynthesis of histidine and purine/pyrimidine nucleotides. This pathway map also shows the Entner-Doudoroff pathway where 6-P-gluconate is dehydrated and then cleaved into pyruvate and glyceraldehyde-3P.

[Pentose phosphate pathway (Pentose phosphate cycle) (module M00004, complete in this genome)]
Step 1: beta-D-Glucose 6-phosphate => D-Glucono-1,5-lactone 6-phosphate. beta-D-Glucose 6-phosphate + NADP+ <=> D-Glucono-1,5-lactone 6-phosphate + NADPH + H+ (R02736, EC 1.1.1.363, 1.1.1.49). Catalysed by glucose-6-phosphate 1-dehydrogenase: J162_02220, J162_04213. Alternatively: beta-D-Glucose 6-phosphate + NAD+ <=> D-Glucono-1,5-lactone 6-phosphate + NADH + H+ (R10907, EC 1.1.1.363). Catalysed by glucose-6-phosphate 1-dehydrogenase: J162_02220, J162_04213.
Step 2: D-Glucono-1,5-lactone 6-phosphate => 6-Phospho-D-gluconate. D-Glucono-1,5-lactone 6-phosphate + H2O <=> 6-Phospho-D-gluconate (R02035, EC 3.1.1.31). Catalysed by 6-phosphogluconolactonase: J162_02218.
Step 3: 6-Phospho-D-gluconate => D-Ribulose 5-phosphate. 6-Phospho-D-gluconate + NADP+ <=> D-Ribulose 5-phosphate + CO2 + NADPH + H+ (R01528, EC 1.1.1.44). Catalysed by 6-phosphogluconate dehydrogenase: J162_00797. Alternatively: 6-Phospho-D-gluconate + NAD+ <=> D-Ribulose 5-phosphate + CO2 + NADH + H+ (R10221, EC 1.1.1.343). Catalysed by 6-phosphogluconate dehydrogenase: J162_00797.
Step 4: D-Ribulose 5-phosphate <=> D-Xylulose 5-phosphate (R01529, EC 5.1.3.1). Catalysed by ribulose-phosphate 3-epimerase: J162_00592.
Step 5: From the product of step 3: D-Ribulose 5-phosphate <=> D-Ribose 5-phosphate. D-Ribose 5-phosphate <=> D-Ribulose 5-phosphate (R01056, EC 5.3.1.6). Catalysed by ribose 5-phosphate isomerase A: J162_03577; ribose 5-phosphate isomerase B: J162_00283.
Step 6: D-Ribose 5-phosphate + D-Xylulose 5-phosphate <=> Sedoheptulose 7-phosphate + D-Glyceraldehyde 3-phosphate. Sedoheptulose 7-phosphate + D-Glyceraldehyde 3-phosphate <=> D-Ribose 5-phosphate + D-Xylulose 5-phosphate (R01641, EC 2.2.1.1). Catalysed by transketolase: J162_03535.
Step 7: Sedoheptulose 7-phosphate + D-Glyceraldehyde 3-phosphate <=> D-Erythrose 4-phosphate + D-Fructose 6-phosphate (R08575, EC 2.2.1.2). Catalysed by transaldolase: J162_01025.
Step 8: D-Erythrose 4-phosphate + D-Xylulose 5-phosphate <=> D-Fructose 6-phosphate + D-Glyceraldehyde 3-phosphate. D-Fructose 6-phosphate + D-Glyceraldehyde 3-phosphate <=> D-Erythrose 4-phosphate + D-Xylulose 5-phosphate (R01067, EC 2.2.1.1). Catalysed by transketolase: J162_03535.
Step 9: D-Fructose 6-phosphate <=> alpha-D-Glucose 6-phosphate. alpha-D-Glucose 6-phosphate <=> D-Fructose 6-phosphate (R13199, EC 5.3.1.9). Catalysed by glucose-6-phosphate isomerase: J162_01933.
Step 10: alpha-D-Glucose 6-phosphate <=> beta-D-Glucose 6-phosphate (R02739, EC 5.3.1.9). Catalysed by glucose-6-phosphate isomerase: J162_01933.

[Entner-Doudoroff pathway, glucose-6P => glyceraldehyde-3P + pyruvate (module M00008, complete in this genome)]
Step 1: beta-D-Glucose 6-phosphate => D-Glucono-1,5-lactone 6-phosphate. Reaction R02736 (J162_02220, J162_04213), as in step 1 of module M00004.
Step 2: D-Glucono-1,5-lactone 6-phosphate => 6-Phospho-D-gluconate. Reaction R02035 (J162_02218), as in step 2 of module M00004.
Step 3: 6-Phospho-D-gluconate => 2-Dehydro-3-deoxy-6-phospho-D-gluconate. 6-Phospho-D-gluconate <=> 2-Dehydro-3-deoxy-6-phospho-D-gluconate + H2O (R02036, EC 4.2.1.12). Catalysed by phosphogluconate dehydratase: J162_02217.
Step 4: 2-Dehydro-3-deoxy-6-phospho-D-gluconate <=> D-Glyceraldehyde 3-phosphate + Pyruvate (R05605, EC 4.1.2.14). Catalysed by 2-dehydro-3-deoxyphosphogluconate aldolase / (4S)-4-hydroxy-2-oxoglutarate aldolase: J162_02216.

[Further reactions]
* D-Fructose 6-phosphate => D-Fructose 1,6-bisphosphate. ATP + D-Fructose 6-phosphate <=> ADP + D-Fructose 1,6-bisphosphate (R00756, EC 2.7.1.11). Catalysed by ATP-dependent phosphofructokinase / diphosphate-dependent phosphofructokinase: J162_03602.
* D-Fructose 1,6-bisphosphate <=> D-Glyceraldehyde 3-phosphate. D-Fructose 1,6-bisphosphate <=> Glycerone phosphate + D-Glyceraldehyde 3-phosphate (R01068, EC 4.1.2.13). Catalysed by fructose-bisphosphate aldolase, class I: J162_03507.
* D-Ribose 5-phosphate <=> 5-Phospho-alpha-D-ribose 1-diphosphate. ATP + D-Ribose 5-phosphate <=> AMP + 5-Phospho-alpha-D-ribose 1-diphosphate (R01049, EC 2.7.6.1). Catalysed by ribose-phosphate pyrophosphokinase: J162_01072.
* 2-Dehydro-3-deoxy-D-gluconate => 2-Dehydro-3-deoxy-6-phospho-D-gluconate. ATP + 2-Dehydro-3-deoxy-D-gluconate <=> ADP + 2-Dehydro-3-deoxy-6-phospho-D-gluconate (R01541, EC 2.7.1.45). Catalysed by 2-dehydro-3-deoxygluconokinase: J162_00255.
* D-Fructose 6-phosphate <=> D-Fructose 1,6-bisphosphate. Diphosphate + D-Fructose 6-phosphate <=> Orthophosphate + D-Fructose 1,6-bisphosphate (R00764, EC 2.7.1.90). Catalysed by ATP-dependent phosphofructokinase / diphosphate-dependent phosphofructokinase: J162_03602.
* D-Fructose 1,6-bisphosphate => D-Fructose 6-phosphate. D-Fructose 1,6-bisphosphate + H2O <=> D-Fructose 6-phosphate + Orthophosphate (R00762, EC 3.1.3.11). Catalysed by fructose-1,6-bisphosphatase I: J162_00235.
* alpha-D-Glucose 6-phosphate <=> beta-D-Fructose 6-phosphate (R02740, EC 5.3.1.9). Catalysed by glucose-6-phosphate isomerase: J162_01933.
* D-Gluconic acid => 6-Phospho-D-gluconate. ATP + D-Gluconic acid <=> ADP + 6-Phospho-D-gluconate (R01737, EC 2.7.1.12). Catalysed by gluconokinase: J162_04335.
* D-Gluconic acid <=> 2-Keto-D-gluconic acid. D-Gluconic acid + NADP+ <=> 2-Keto-D-gluconic acid + NADPH + H+ (R01739, EC 1.1.1.215). Catalysed by glyoxylate/hydroxypyruvate/2-ketogluconate reductase: J162_02892.
* D-Glucono-1,5-lactone => D-Gluconic acid. D-Glucono-1,5-lactone + H2O <=> D-Gluconic acid (R01519, EC 3.1.1.17). Catalysed by gluconolactonase: J162_00666, J162_04384.
* D-Ribose <=> D-Ribose 5-phosphate. ATP + D-Ribose <=> ADP + D-Ribose 5-phosphate (R01051, EC 2.7.1.15). Catalysed by ribokinase: J162_00941, J162_03245.
* alpha-D-Ribose 1-phosphate <=> D-Ribose 5-phosphate (R01057, EC 5.4.2.2). Catalysed by phosphomannomutase / phosphoglucomutase: J162_03741, J162_04068.
* Deoxyribose <=> 2-Deoxy-D-ribose 5-phosphate. 2-Deoxy-D-ribose 5-phosphate + ADP <=> Deoxyribose + ATP (R02750, EC 2.7.1.15). Catalysed by ribokinase: J162_00941, J162_03245.
* D-Glucose => D-Glucono-1,5-lactone. D-Glucose + Ubiquinone <=> D-Glucono-1,5-lactone + Ubiquinol (R06620, EC 1.1.5.2). Catalysed by quinoprotein glucose dehydrogenase: J162_01782, J162_03375.

[Compounds on the reference map, across all species]
Pyruvate; D-Glucose; D-Fructose 6-phosphate; D-Ribose 5-phosphate; D-Glyceraldehyde 3-phosphate; 5-Phospho-alpha-D-ribose 1-diphosphate; D-Ribose; 3-Phospho-D-glycerate; D-Glucono-1,5-lactone; D-Ribulose 5-phosphate; 2-Dehydro-3-deoxy-D-gluconate; beta-D-Glucose; D-Xylulose 5-phosphate; D-Gluconic acid; D-Glycerate; D-Erythrose 4-phosphate; 6-Phospho-D-gluconate; D-Fructose 1,6-bisphosphate; D-Glyceraldehyde; alpha-D-Ribose 1-phosphate; 2-Phospho-D-glycerate; alpha-D-Glucose 6-phosphate; 2-Deoxy-D-ribose 1-phosphate; 2-Deoxy-D-ribose 5-phosphate; D-Ribose 1,5-bisphosphate; beta-D-Glucose 6-phosphate; D-Ribulose 1,5-bisphosphate; 6-Phospho-2-dehydro-D-gluconate; D-Glucono-1,5-lactone 6-phosphate; Deoxyribose; Sedoheptulose; 2-Amino-2-deoxy-D-gluconate; 2-Dehydro-3-deoxy-6-phospho-D-gluconate; Sedoheptulose 7-phosphate; D-arabino-Hex-3-ulose 6-phosphate; 2-Keto-D-gluconic acid; D-Glucosaminate-6-phosphate

[Modules complete in this genome]
* Glucuronate degradation, glucuronate => pyruvate + glyceraldehyde-3P (M00061)
* Pentose phosphate pathway (Pentose phosphate cycle) (M00004)
* PRPP biosynthesis, ribose-5P => PRPP (M00005)
* Pentose phosphate pathway, oxidative phase, glucose-6P => ribulose-5P (M00006)
* Pentose phosphate pathway, non-oxidative phase, fructose-6P => ribose-5P (M00007)
* Entner-Doudoroff pathway, glucose-6P => glyceraldehyde-3P + pyruvate (M00008)

[Related pathways]
* Glycolysis / Gluconeogenesis; Pentose and glucuronate interconversions; Galactose metabolism; Purine metabolism; Pyrimidine metabolism; Histidine metabolism; Glyoxylate and dicarboxylate metabolism; Vitamin B6 metabolism
